One subsystem of Phenylobacterium-zucineum (paromita98/RECONSTRUCTION-OF-GENOME-SCALE-METABOLIC-MODEL), a genome-scale metabolic model of Phenylobacterium zucineum: 3 reactions and 2 genes.

1. dTTP:alpha-D-glucose-1-phosphate thymidylyltransferase, EC 2.7.7.24
   Glucose-1-phosphate + TTP ⇌ PPi + dTDPglucose  (cytosol)
   Genes: NC_011144_1_3745952_3746815

2. dTDPglucose 4,6-hydro-lyase, EC 4.2.1.46
   dTDPglucose → H2O + dTDP-4-oxo-6-deoxy-D-glucose  (cytosol)
   Genes: NC_011144_1_3743992_3745023

3. dTDP-4-dehydro-6-deoxy-D-glucose 3,5-epimerase, EC 5.1.3.13
   dTDP-4-oxo-6-deoxy-D-glucose ⇌ dTDP-4-oxo-L-rhamnose  (cytosol)

Subsystem: dTDP-L-daunosamine biosynthesis